AGORA2 Pseudomonas fluorescens WH6: Sulfur metabolism
Organism: Pseudomonas fluorescens WH6
7 reactions and 14 genes.
Reactions are grouped by the subsystem they have in other AGORA2 strains.

- ATP + GTP + Water + sulfate => 5-adenylyl sulfate(2-) + GDP + hydrogenphosphate + Diphosphate in the cytoplasm. Sulfate adenyltransferase (EC 2.7.7.4), encoded by PFWH6_RS03690 and (PFWH6_RS20845 or PFWH6_RS03685). MetaNetX MNXR69878.
- 3 Water + Hydrogen sulfide + 3 Nicotinamide adenine dinucleotide phosphate <=> 5 proton + 3 Nicotinamide adenine dinucleotide phosphate - reduced + Sulfite in the cytoplasm. sulfite reductase (NADPH2) (EC 1.8.2.2), encoded by PFWH6_RS11875 and unknown gene. MetaNetX MNXR84247.
- hydrogen cyanide + thiosulfate(2-) <=> proton + Sulfite + thiocyanate in the cytoplasm. Thiosulfate Sulfurtransferase (EC 2.8.1.1), encoded by PFWH6_RS25890. MetaNetX MNXR68599.
- 2-Oxoglutarate + O2 + Taurine => Aminoacetaldehyde + Carbon dioxide + proton + Sulfite + Succinate in the cytoplasm. Taurine dioxygenase (EC 1.14.11.17), encoded by PFWH6_RS01240 or PFWH6_RS00595. MetaNetX MNXR69939.
- Reduced FMN + O2 + Taurine => Aminoacetaldehyde + FMN + Water + proton + Sulfite in the cytoplasm. FMN-dependent monooxygenase taurine, encoded by PFWH6_RS11365 or PFWH6_RS27360 or PFWH6_RS09265. MetaNetX MNXR82821.
- Water + Phosphoadenosine phosphosulfate + Reduced thioredoxin => AMP + 2 proton + hydrogenphosphate + Sulfite + Oxidized thioredoxin in the cytoplasm. AMP,sulfite:thioredoxin-disulfide oxidoreductase(adenosine-5-phosphosulfate-forming) (EC 1.8.4.10), encoded by PFWH6_RS21365 and PFWH6_RS21365. MetaNetX MNXR81713.
- proton + Nicotinamide adenine dinucleotide phosphate - reduced + Oxidized thioredoxin <=> Nicotinamide adenine dinucleotide phosphate + Reduced thioredoxin in the cytoplasm. Thioredoxin reductase (EC 1.8.1.9), encoded by PFWH6_RS11760 or PFWH6_RS07325 or PFWH6_RS23770. MetaNetX MNXR84310.